One subsystem of Brevundimonas-naejangsanensis (paromita98/RECONSTRUCTION-OF-GENOME-SCALE-METABOLIC-MODEL), a genome-scale metabolic model of Brevundimonas naejangsanensis: 12 reactions and 2 genes.

- H2O + GSH → L-Glutamate + Cys-Gly in the cytosol. glutathione gamma-glutamylaminopeptidase (EC 3.4.19.13), encoded by NZ_CP032707_1_2005190_2006782 or NZ_CP032707_1_716228_714819.
- H2O + Leukotriene C4 ⇌ L-Glutamate + LTD4 in the cytosol. leukotriene-C4 hydrolase (EC 2.3.2.2), encoded by NZ_CP032707_1_2005190_2006782 or NZ_CP032707_1_716228_714819.
- L-Glutamate + L-3-Cyanoalanine ⇌ H2O + gamma-Glutamyl-beta-cyanoalanine in the cytosol. (5-Glutamyl)-peptide:amino-acid 5-glutamyltransferase (EC 2.3.2.2), encoded by NZ_CP032707_1_2005190_2006782 or NZ_CP032707_1_716228_714819.
- H+ + L-Glutamate + L-3-Cyanoalanine → H2O + CO2 + gamma-Glutamyl-3-aminopropiononitrile in the cytosol. gamma-glutamyltranspeptidase family protein (EC 2.3.2.2), encoded by NZ_CP032707_1_2005190_2006782 or NZ_CP032707_1_716228_714819.
- L-Glutamate + 3-Aminopropiononitrile ⇌ H2O + gamma-Glutamyl-3-aminopropiononitrile in the cytosol. gamma-Glutamyl-beta-aminopropiononitrile amidohydrolase (EC 2.3.2.2), encoded by NZ_CP032707_1_2005190_2006782 or NZ_CP032707_1_716228_714819.
- Leukotriene C4 + Amino acid ⇌ LTD4 + 5-L-Glutamyl amino acid in the cytosol. (5-Glutamyl)-peptide:amino-acid 5-glutamyltransferase (EC 2.3.2.2), encoded by NZ_CP032707_1_2005190_2006782 or NZ_CP032707_1_716228_714819.
- H+ + (5-L-Glutamyl)-peptide + Amino acid ⇌ Peptide + 5-L-Glutamyl amino acid in the cytosol. (5-L-glutamyl)-peptide:amino-acid 5-glutamyltransferase (EC 2.3.2.2), encoded by NZ_CP032707_1_2005190_2006782 or NZ_CP032707_1_716228_714819.
- H+ + Taurine + (5-L-Glutamyl)-peptide ⇌ 5-Glutamyl-taurine + Peptide in the cytosol. (5-L-glutamyl)-peptide:taurine 5-glutamyltransferase (EC 2.3.2.2), encoded by NZ_CP032707_1_2005190_2006782 or NZ_CP032707_1_716228_714819.
- H+ + (5-L-Glutamyl)-peptide + Se-Methylselenocysteine ⇌ Peptide + 5-L-Glutamyl-Se-methylselenocysteine in the cytosol. (5-L-glutamyl)-peptide:Se-Methylselenocysteine 5-glutamyltransferase (EC 2.3.2.2), encoded by NZ_CP032707_1_2005190_2006782 or NZ_CP032707_1_716228_714819.
- GSH + L-Amino acid ⇌ Cys-Gly + (5-L-Glutamyl)-L-amino acid in the cytosol. glutathione:L-amino-acid 5-glutamyltransferase (EC 2.3.2.2), encoded by NZ_CP032707_1_2005190_2006782 or NZ_CP032707_1_716228_714819.
- H2O + R-S-Glutathione → L-Glutamate + R-S-Alanylglycine in the cytosol. gamma-glutamyltranspeptidase family protein (EC 2.3.2.2), encoded by NZ_CP032707_1_2005190_2006782 or NZ_CP032707_1_716228_714819.
- H2O + H+ + R-S-Glutathione → L-Glutamate + R-S-Cysteinylglycine in the cytosol. (5-Glutamyl)-peptide:amino-acid 5-glutamyltransferase (EC 2.3.2.2), encoded by NZ_CP032707_1_2005190_2006782 or NZ_CP032707_1_716228_714819.

Genes: NZ_CP032707_1_2005190_2006782, NZ_CP032707_1_716228_714819

Subsystem: peptido-conjugates in tissue regeneration biosynthesis